One subsystem of Recon3_3 (opencobra/COBRA.papers), a genome-scale metabolic model of Homo sapiens: 223 reactions and 16 genes (part 1 of 2).
The model file names no subsystems; reactions are grouped by the subsystem or pathway that their identifiers have in BiGG, VMH, KEGG or MetaCyc, so a group may be only a fragment of its pathway.

1. 11-Deoxycortisol Intracellular Transport
   11-Deoxycortisol [cytosol] ⇌ 11-Deoxycortisol [endoplasmic reticulum]
   Note: unknown mechanism NJ

2. 11-Deoxycorticosterone Intracellular Transport
   11-Deoxycorticosterone [cytosol] ⇌ 11-Deoxycorticosterone [endoplasmic reticulum]
   Note: unknown mechanism NJ

3. 4-Methylpentanal Transport, Endoplasmatic Reticulum
   4-Methylpentanal [cytosol] ⇌ 4-Methylpentanal [endoplasmic reticulum]
   Evidence: PMID 8428987

4. Glucuronidated Compound Transport
   5Alpha-Dihydrotestosterone Glucuronide [cytosol] ⇌ 5Alpha-Dihydrotestosterone Glucuronide [endoplasmic reticulum]
   Note: unknown mechanism, however glucuronidated metabolites need to get out of the cell NJ

5. 5 Alpha Dihydrotesterone Intracellular Transport
   17Beta-Hydroxy-5Alpha-Androstan-3-One [endoplasmic reticulum] ⇌ 17Beta-Hydroxy-5Alpha-Androstan-3-One [cytosol]
   Evidence: PMID 12770731
   Note: specific mechanism not known, proton dependence for trans-mit transport has been suggested, however directionality and stoichiometry has not yet been elucidated. see PMID: 12770731 and others NJ

6. Hydroxylated Testosterone Transport
   6-Beta-Hydroxy Testosterone [cytosol] ⇌ 6-Beta-Hydroxy Testosterone [endoplasmic reticulum]
   Note: unknown mechanism, inactivated testosterone transport to get out of cell NJ

7. Cholesterol Precursor Intracellular Transport
   Cholesta-5,7-Dien-3Beta-Ol [endoplasmic reticulum] ⇌ Cholesta-5,7-Dien-3Beta-Ol [cytosol]
   Evidence: PMID 12770731
   Note: specific mechanism not known, proton dependence for trans-mit transport has been suggested, however directionality and stoichiometry has not yet been elucidated. see PMID: 12770731 and others NJ

8. Acetaldehyde Reversible Transport, Endoplasmatic Reticulum
   Acetaldehyde [endoplasmic reticulum] ⇌ Acetaldehyde [cytosol]
   Evidence: PMID 9028626

9. Acetyl Coenzyme A Transport
   Acetyl Coenzyme A [cytosol] ⇌ Acetyl Coenzyme A [endoplasmic reticulum]
   Genes: SLC33A1
   Evidence: PMID 12739170
   Note: transport between cytosol and Golgi/ER presumed presumed facilitated transport, but unknown co-substrates, see PMID: 12739170, Hirabayashi et al NJ changed name from ACCOArt to ACCOAtr for consistency - NCD

10. Glucuronidated Compound Transport
   3Alpha-Hydroxy-5Beta-Androstan-17-One 3-Glucosiduronic Acid [cytosol] ⇌ 3Alpha-Hydroxy-5Beta-Androstan-17-One 3-Glucosiduronic Acid [endoplasmic reticulum]
   Note: unknown mechanism, however glucuronidated metabolites need to get out of the cell NJ

11. S-Adenosyl-L-Homocysteine Intracellular Diffusion
   S-Adenosyl-L-Homocysteine [cytosol] ⇌ S-Adenosyl-L-Homocysteine [endoplasmic reticulum]

12. S-Adenosyl-L-Methionine Intracellular Diffusion
   S-Adenosyl-L-Methionine [cytosol] ⇌ S-Adenosyl-L-Methionine [endoplasmic reticulum]

13. AMP Transporter, Endoplasmic Reticulum
   AMP [cytosol] ⇌ AMP [endoplasmic reticulum]

14. Glucuronidated Compound Transport, Endoplasmatic Reticulum
   Androsterone 3-Glucosiduronic Acid [cytosol] ⇌ Androsterone 3-Glucosiduronic Acid [endoplasmic reticulum]

15. Androsterone Intracellular Transport
   Androsterone [endoplasmic reticulum] ⇌ Androsterone [cytosol]
   Evidence: PMID 12770731
   Note: specific mechanism not known, proton dependence for trans-mit transport has been suggested, however directionality and stoichiometry has not yet been elucidated. see PMID: 12770731 and others NJ

16. Intracellular Transport
   Arachidonate [cytosol] ⇌ Arachidonate [endoplasmic reticulum]
   Note: unknown mechanism, presumed diffusion NJ

17. Utilized Transport
   Arachidonate [cytosol] + L-Carnitine [endoplasmic reticulum] ⇌ L-Carnitine [cytosol] + Arachidonate [endoplasmic reticulum]
   Evidence: PMID 17466261

18. Active Transport
   L-Carnitine [cytosol] ⇌ L-Carnitine [endoplasmic reticulum]
   Evidence: PMID 10460205, 1296165, 16288981, 17466261, 2199597, 6219439, 6361812, 8353366

19. Mitochondrial Carrier (Mc) Tcdb:2.A.29.8.3
   L-Carnitine [cytosol] + O-Acetylcarnitine [endoplasmic reticulum] ⇌ O-Acetylcarnitine [cytosol] + L-Carnitine [endoplasmic reticulum]
   Genes: SLC25A20
   Evidence: PMID 14598172, 1735445, 18406340, 1988962, 2351134, 2355017, 6361812, 7892212, 8132483

20. Facilitated Diffusion
   L-Carnitine [cytosol] + L-Palmitoylcarnitine [endoplasmic reticulum] ⇌ L-Palmitoylcarnitine [cytosol] + L-Carnitine [endoplasmic reticulum]
   Evidence: PMID 14598172, 1735445, 18406340, 1988962, 2351134, 2355017, 6361812, 7892212, 8132483

21. Utilized Transport
   L-Carnitine [endoplasmic reticulum] + Hexadecanoate (N-C16:0) [cytosol] ⇌ L-Carnitine [cytosol] + Hexadecanoate (N-C16:0) [endoplasmic reticulum]
   Evidence: PMID 17466261

22. Facilitated Diffusion
   L-Carnitine [cytosol] + Palmitoleoyl-Carnitine [endoplasmic reticulum] → Palmitoleoyl-Carnitine [cytosol] + L-Carnitine [endoplasmic reticulum]
   Evidence: PMID 14598172, 1735445, 18406340, 1988962, 2351134, 2355017, 6361812, 7892212, 8132483

23. Utilized Transport
   L-Carnitine [endoplasmic reticulum] + Octadecenoate (N-C18:1) [cytosol] ⇌ L-Carnitine [cytosol] + Octadecenoate (N-C18:1) [endoplasmic reticulum]
   Evidence: PMID 17466261

24. Facilitated Diffusion
   L-Carnitine [cytosol] + Linoleyl Carnitine [endoplasmic reticulum] → L-Carnitine [endoplasmic reticulum] + Linoleyl Carnitine [cytosol]
   Evidence: PMID 14598172, 1735445, 18406340, 1988962, 2351134, 2355017, 6361812, 7892212, 8132483

25. Utilized Transport
   L-Carnitine [endoplasmic reticulum] + Stearidonic Acid C18:4, N-3 [cytosol] ⇌ L-Carnitine [cytosol] + Stearidonic Acid C18:4, N-3 [endoplasmic reticulum]
   Evidence: PMID 17466261

26. Facilitated Diffusion
   L-Carnitine [cytosol] + Malonyl-Carnitin [endoplasmic reticulum] → L-Carnitine [endoplasmic reticulum] + Malonyl-Carnitin [cytosol]
   Evidence: PMID 14598172, 1735445, 18406340, 1988962, 2351134, 2355017, 6361812, 7892212, 8132483

27. Utilized Transport
   L-Carnitine [endoplasmic reticulum] + Linoleate [cytosol] ⇌ L-Carnitine [cytosol] + Linoleate [endoplasmic reticulum]
   Evidence: PMID 17466261

28. Utilized Transport
   L-Carnitine [cytosol] + Gamma-Linolenate [endoplasmic reticulum] → L-Carnitine [endoplasmic reticulum] + Gamma-Linolenate [cytosol]
   Evidence: PMID 17466261

29. Utilized Transport
   L-Carnitine [endoplasmic reticulum] + Hexadecenoate (N-C16:1) [cytosol] ⇌ L-Carnitine [cytosol] + Hexadecenoate (N-C16:1) [endoplasmic reticulum]
   Evidence: PMID 17466261

30. Utilized Transport
   L-Carnitine [cytosol] + Alpha-Linolenate [endoplasmic reticulum] → L-Carnitine [endoplasmic reticulum] + Alpha-Linolenate [cytosol]
   Evidence: PMID 17466261

31. HMR 2817
   L-Carnitine [cytosol] + O-Octadecanoyl-R-Carnitine [endoplasmic reticulum] ⇌ O-Octadecanoyl-R-Carnitine [cytosol] + L-Carnitine [endoplasmic reticulum]
   Genes: SLC22A5

32. Carnitine O-Acetyltransferase, EC 2.3.1.7
   CoA + O-Octadecanoyl-R-Carnitine ⇌ L-Carnitine + Stearoyl Coenzyme A (N-C18:0 Coenzyme A)  (endoplasmic reticulum)
   Genes: CRAT

33. HMR 2821
   L-Carnitine [cytosol] + L-Oleoylcarnitine [endoplasmic reticulum] ⇌ L-Oleoylcarnitine [cytosol] + L-Carnitine [endoplasmic reticulum]
   Genes: SLC22A5

34. Carnitine O-Acetyltransferase, EC 2.3.1.7
   CoA + L-Oleoylcarnitine ⇌ L-Carnitine + Octadecenoyl Coenzyme A (N-C18:1 Coenzyme A)  (endoplasmic reticulum)
   Genes: CRAT
   Evidence: PMID 1735445, 1988962, 2355017, 6361812, 7892212

35. HMR 2851
   L-Carnitine [cytosol] + Docosanoylcarnitine [endoplasmic reticulum] ⇌ L-Carnitine [endoplasmic reticulum] + Docosanoylcarnitine [cytosol]
   Genes: SLC22A5

36. Carnitine O-Acetyltransferase, EC 2.3.1.7
   CoA + Docosanoylcarnitine ⇌ L-Carnitine + Docosanoyl Coenzyme A  (endoplasmic reticulum)
   Genes: CRAT

37. HMR 2857
   L-Carnitine [cytosol] + Octadecatrienoylcarnitine [endoplasmic reticulum] ⇌ L-Carnitine [endoplasmic reticulum] + Octadecatrienoylcarnitine [cytosol]
   Genes: SLC22A5

38. Carnitine O-Acetyltransferase, EC 2.3.1.7
   CoA + Octadecatrienoylcarnitine ⇌ L-Carnitine + Alpha-Linolenoyl Coenzyme A  (endoplasmic reticulum)
   Genes: CRAT

39. HMR 2861
   L-Carnitine [endoplasmic reticulum] + 6Z,9Z,12Z,15Z-Octadecatetraenoylcarnitine [cytosol] ⇌ L-Carnitine [cytosol] + 6Z,9Z,12Z,15Z-Octadecatetraenoylcarnitine [endoplasmic reticulum]
   Genes: SLC22A5

40. Utilized Transport
   L-Carnitine [cytosol] + Dihomo-Gamma-Linolenate [endoplasmic reticulum] → L-Carnitine [endoplasmic reticulum] + Dihomo-Gamma-Linolenate [cytosol]
   Evidence: PMID 17466261

41. Carnitine O-Acetyltransferase, EC 2.3.1.7
   L-Carnitine + Stearidonoyl Coenzyme A ⇌ CoA + 6Z,9Z,12Z,15Z-Octadecatetraenoylcarnitine  (endoplasmic reticulum)
   Genes: CRAT

42. HMR 2865
   L-Carnitine [endoplasmic reticulum] + 5Z,8Z,11Z,14Z,17Z-Eicosapentaenoylcarnitine [cytosol] ⇌ L-Carnitine [cytosol] + 5Z,8Z,11Z,14Z,17Z-Eicosapentaenoylcarnitine [endoplasmic reticulum]
   Genes: SLC22A5

43. HMR 2884
   L-Carnitine [cytosol] + Gamma-Linolenoylcarnitine [endoplasmic reticulum] ⇌ L-Carnitine [endoplasmic reticulum] + Gamma-Linolenoylcarnitine [cytosol]
   Genes: SLC22A5

44. Carnitine O-Acetyltransferase, EC 2.3.1.7
   L-Carnitine + Eicosa-5,8,11,14,17-All-Cis-Pentaenoyl Coenzyme A ⇌ CoA + 5Z,8Z,11Z,14Z,17Z-Eicosapentaenoylcarnitine  (endoplasmic reticulum)
   Genes: CRAT

45. Carnitine O-Acetyltransferase, EC 2.3.1.7
   CoA + Gamma-Linolenoylcarnitine ⇌ L-Carnitine + Gamma-Linolenoyl Coenzyme A  (endoplasmic reticulum)
   Genes: CRAT

46. HMR 2888
   L-Carnitine [cytosol] + 8Z,11Z,14Z-Eicosatrienoylcarnitine [endoplasmic reticulum] ⇌ L-Carnitine [endoplasmic reticulum] + 8Z,11Z,14Z-Eicosatrienoylcarnitine [cytosol]
   Genes: SLC22A5

47. Carnitine O-Acetyltransferase, EC 2.3.1.7
   CoA + 8Z,11Z,14Z-Eicosatrienoylcarnitine ⇌ L-Carnitine + Dihomo-Gamma-Linolenyl Coenzyme A  (endoplasmic reticulum)
   Genes: CRAT

48. Utilized Transport
   Dihomo-Gamma-Linolenyl Coenzyme A [cytosol] ⇌ Dihomo-Gamma-Linolenyl Coenzyme A [endoplasmic reticulum]
   Evidence: PMID 10049700, 10574970, 11389679, 11557028, 11564694, 12824232, 12930836, 14574404, 16288981, 911815

49. Utilized Transport
   Gamma-Linolenoyl Coenzyme A [cytosol] ⇌ Gamma-Linolenoyl Coenzyme A [endoplasmic reticulum]
   Evidence: PMID 10049700, 10574970, 11389679, 11557028, 11564694, 12824232, 12930836, 14574404, 16288981, 911815

50. Transport of Octadecenoyl Coeznyme A into the Enterocytes
   2 Octadecenoate (N-C18:1) [cytosol] ⇌ 2 Octadecenoate (N-C18:1) [endoplasmic reticulum]
   Genes: FABP1
   Evidence: PMID 9555061, 9054409, 9082452, 20522896, 19280719
   Note: crystal structure of LFAB revealed 2 binding sites (in contrast to IFAB which has 1:1 stoichiometry) for oleate (PMID: 9054409). LFAB is expressed in liver, kidney, intestine, pancreas, stomach and lung (PMCID: PMC2670638). Once the long chain fatty acids enter the enterocytes, bind to the FABP reversibly, for transport into the E.R. to reconstitute triacylglycerols (PMID: 20522896, PMID: 19280719).

51. Palmitate Er Export
   Hexadecanoate (N-C16:0) [endoplasmic reticulum] → Hexadecanoate (N-C16:0) [cytosol]

52. Asn-X-Ser/Thr Transport (from Er to Lysosome)
   Protein Asparagine [endoplasmic reticulum] ⇌ Protein Asparagine [lysosome]
   Evidence: PMID 10823827, 12845534

53. ADP/ATP Transporter, Endoplasmic Reticulum
   ATP [cytosol] + ADP [endoplasmic reticulum] ⇌ ADP [cytosol] + ATP [endoplasmic reticulum]

54. AMP/ATP Transporter, Endoplasmic Reticulum
   ATP [cytosol] + AMP [endoplasmic reticulum] ⇌ AMP [cytosol] + ATP [endoplasmic reticulum]

55. Glucuronidated Compound Transport
   Bis(Beta-Glucosyluronate)Bilirubin [cytosol] ⇌ Bis(Beta-Glucosyluronate)Bilirubin [endoplasmic reticulum]
   Note: unknown mechanism, however glucuronidated metabolites need to get out of the cell NJ

56. Glucuronidated Compound Transport
   Mono(Glucosyluronic Acid)Bilirubin [cytosol] ⇌ Mono(Glucosyluronic Acid)Bilirubin [endoplasmic reticulum]
   Note: unknown mechanism, however glucuronidated metabolites need to get out of the cell NJ

57. Lipid, Flip-Flop Intracellular Transport
   Bilirubin [cytosol] ⇌ Bilirubin [endoplasmic reticulum]
   Evidence: PMID 12840657
   Note: cholesterol precursor, transport by "diffusion" -> actually beleived to be flip-flop mechanism (PMID: 12840657). NJ

58. Resistance-Nodulation-Cell Division (Rnd) Tcdb:2.A.65.1.1
   Sodium [cytosol] + Bilirubin [cytosol] ⇌ Bilirubin [endoplasmic reticulum] + Sodium [endoplasmic reticulum]
   Genes: CP
   Evidence: PMID 11023036, 1554704, 18021224, 4553030, 8725559

59. Benzene Transporter, Endoplasmic Reticulum
   Benzoate [cytosol] ⇌ Benzoate [endoplasmic reticulum]

60. Carbamoyl Phosphate Transport, Endoplasmic Reticulum
   Orthophosphate [cytosol] + Diphosphate [cytosol] + Carbamoyl Phosphate [cytosol] ⇌ Carbamoyl Phosphate [endoplasmic reticulum] + Orthophosphate [endoplasmic reticulum] + Diphosphate [endoplasmic reticulum]
   Evidence: PMID 12192101, 8384451

61. Ceramide Transport Protein
   N-Acylsphingosine [cytosol] ⇌ N-Acylsphingosine [endoplasmic reticulum]
   Genes: CERT1
   Evidence: PMID 12803919, 14685229, 15596449, 15907394
   Note: non-vesicular intracellular transport of ceramide

62. Ceramide Transport Protein
   D-Glucosyl-N-Acylsphingosine [cytosol] ⇌ D-Glucosyl-N-Acylsphingosine [endoplasmic reticulum]
   Genes: CERT1
   Evidence: PMID 12803919, 14685229, 15596449, 15907394
   Note: non-vesicular intracellular transport of glucocerebroside

63. Choline Intracellular Transport
   Choline [endoplasmic reticulum] ⇌ Choline [cytosol]
   Note: unknown mechanism NJ

64. CO2 Endoplasmic Reticular Transport via Diffusion
   CO2 [cytosol] ⇌ CO2 [endoplasmic reticulum]

65. Transport of Coenzyme A, Endoplasmatic Reticulum
   CoA [cytosol] ⇌ CoA [endoplasmic reticulum]

66. Cortisol Intracellular Transport
   Cortisol [cytosol] ⇌ Cortisol [endoplasmic reticulum]
   Note: unknown mechanism NJ

67. Corticosterone Intracellular Transport
   Corticosterone [cytosol] ⇌ Corticosterone [endoplasmic reticulum]
   Note: unknown mechanism NJ

68. Transport of Diacylglycerol, Endoplasmatic Reticulum
   Diglyceride [endoplasmic reticulum] → Diglyceride [cytosol]

69. Dehydroepiandrosterone Transport
   3Beta-Hydroxyandrost-5-En-17-One [endoplasmic reticulum] ⇌ 3Beta-Hydroxyandrost-5-En-17-One [cytosol]
   Evidence: PMID 11535246, 1588921

70. Transport of Hydroxylated Ebastine
   Hydroxylated Ebastine [endoplasmic reticulum] ⇌ Hydroxylated Ebastine [cytosol]
   Note: unknown mechanism, related cyp P450 metabolism reactions NJ

71. Transport of Ebastine
   Ebastine [endoplasmic reticulum] ⇌ Ebastine [cytosol]
   Note: unknown mechanism, related cyp P450 metabolism reactions NJ

72. Glucuronidated Compound Transport
   17Beta-Estradiol 3-Glucosiduronic Acid [cytosol] ⇌ 17Beta-Estradiol 3-Glucosiduronic Acid [endoplasmic reticulum]
   Note: unknown mechanism, however glucuronidated metabolites need to get out of the cell NJ

73. Transport of Estradiol, Endoplasmatic Reticulum
   Estradiol [endoplasmic reticulum] ⇌ Estradiol [cytosol]
   Evidence: PMID 12770731
   Note: specific mechanism not known, proton dependence for trans-mit transport has been suggested, however directionality and stoichiometry has not yet been elucidated. see PMID: 12770731 and others NJ

74. Glucuronidated Compound Transport
   16-Glucuronide-Estriol [cytosol] ⇌ 16-Glucuronide-Estriol [endoplasmic reticulum]
   Note: unknown mechanism, however glucuronidated metabolites need to get out of the cell NJ

75. Transport of Estriol, Endoplasmatic Reticulum
   Estriol [endoplasmic reticulum] ⇌ Estriol [cytosol]
   Evidence: PMID 12770731
   Note: specific mechanism not known, proton dependence for trans-mit transport has been suggested, however directionality and stoichiometry has not yet been elucidated. see PMID: 12770731 and others NJ

76. Glucuronidated Compound Transport
   Estrone 3-Glucosiduronic Acid [cytosol] ⇌ Estrone 3-Glucosiduronic Acid [endoplasmic reticulum]
   Note: unknown mechanism, however glucuronidated metabolites need to get out of the cell NJ

77. Transport of Estrone, Endoplasmatic Reticulum
   Estrone [endoplasmic reticulum] ⇌ Estrone [cytosol]
   Evidence: PMID 12770731
   Note: specific mechanism not known, proton dependence for trans-mit transport has been suggested, however directionality and stoichiometry has not yet been elucidated. see PMID: 12770731 and others NJ

78. Transport of FADH2, Endoplasmic Reticulum
   FADH2 [cytosol] → FADH2 [endoplasmic reticulum]
   Note: diffusion - but unidirectional uptake into ER (to avoid loops w/ NAD/NADP) NJ

79. Transport of FAD, Endoplasmic Reticulum
   FAD [endoplasmic reticulum] → FAD [cytosol]
   Note: diffusion - but unidirectional output from ER (to avoid loops w/ NAD/NADP) NJ

80. Transport of Formate, Endoplasmatic Reticulum
   Formate [cytosol] ⇌ Formate [endoplasmic reticulum]

81. Glucose 6-Phosphate Endoplasmic Reticular Transport via Diffusion
   D-Glucose 6-Phosphate [cytosol] ⇌ D-Glucose 6-Phosphate [endoplasmic reticulum]
   Genes: SLC37A4
   Evidence: PMID 11032333, 11140953, 11879177, 9428641

82. Glucosaminyl-Acylphosphatidylinositol Flippase, Endoplasmatic Reticulum
   Glucosaminyl-Acylphosphatidylinositol [cytosol] → Glucosaminyl-Acylphosphatidylinositol [endoplasmic reticulum]
   Evidence: PMID 14517336

83. D-Glucurono-6, 3-Lactone Transport, Endoplasmic Reticulum
   D-Glucurono-6,3-Lactone [cytosol] ⇌ D-Glucurono-6,3-Lactone [endoplasmic reticulum]
   Evidence: PMID 3779687

84. Glucose Transport, Endoplasmic Reticulum
   D-Glucose [cytosol] ⇌ D-Glucose [endoplasmic reticulum]
   Evidence: PMID 11879177

85. Glucuronate Endoplasmic Reticular Transport
   D-Glucuronate [cytosol] → D-Glucuronate [endoplasmic reticulum]

86. Intracellular Transport
   L-Glutamate [cytosol] ⇌ L-Glutamate [endoplasmic reticulum]
   Note: unknown mechanism, needed to transport glu-L out of ER in conversion of leuktrC4-> leuktrD4 NJ

87. Glutathione Transport via Diffusion
   Reduced Glutathione [cytosol] ⇌ Reduced Glutathione [endoplasmic reticulum]
   Note: unknown mechanism - NJ

88. Gulonolactone Endoplasmic Reticular Transport
   L-Gulono-1,4-Lactone [cytosol] → L-Gulono-1,4-Lactone [endoplasmic reticulum]
   Evidence: PMID 11458272

89. L-Gulonate Endoplasmic Reticular Export
   L-Gulonate [endoplasmic reticulum] → L-Gulonate [cytosol]

90. H2O Endoplasmic Reticulum Transport
   H2O [cytosol] ⇌ H2O [endoplasmic reticulum]

91. Hydroxylated Estrogen Derivative Transport
   4-Hydroxyestradiol [cytosol] ⇌ 4-Hydroxyestradiol [endoplasmic reticulum]
   Note: unknown mechanism, hydroxylated (inactivated) estrogen derivative needs to be transported out of the cell NJ

92. H Transporter, Endoplasmic Reticulum
   H+ [cytosol] ⇌ H+ [endoplasmic reticulum]

93. Isopentenyl Diphosphate Transport, Endoplasmatic Reticulum
   Isopentenyl Diphosphate [endoplasmic reticulum] ⇌ Isopentenyl Diphosphate [cytosol]
   Evidence: PMID 11111079

94. Transport of Leukotriene Intracellular
   Leukotriene A4 [cytosol] ⇌ Leukotriene A4 [endoplasmic reticulum]
   Note: unknown mechanism, presumed diffusion NJ

95. Transport of Leukotriene B4, Endoplasmatic Reticulum
   Leukotriene B4 [cytosol] ⇌ Leukotriene B4 [endoplasmic reticulum]
   Note: unknown mechanism, presumed diffusion NJ

96. Transport of Leukotriene D4, Endoplasmatic Reticulum
   Leukotriene D4 [cytosol] ⇌ Leukotriene D4 [endoplasmic reticulum]
   Note: unknown mechanism, presumed diffusion NJ

97. Mannose Efflux from Endoplasmic Reticulum
   D-Mannose [endoplasmic reticulum] → D-Mannose [cytosol]

98. Methanol Transporter, Endoplasmic Reticulum
   Methanol [cytosol] ⇌ Methanol [endoplasmic reticulum]

99. NADH Transporter, Endoplasmic Reticulum
   NADH [cytosol] → NADH [endoplasmic reticulum]
   Note: diffusion - but unidirectional uptake into ER (to avoid loops w/ NAD/NADP) NJ

100. Transport of NADPH, Endoplasmic Reticulum
   NADPH [cytosol] → NADPH [endoplasmic reticulum]
   Note: diffusion - but unidirectional uptake into ER (to avoid loops w/ NAD/NADP) NJ

101. Transport of NADP, Endoplasmic Reticulum
   NADP+ [endoplasmic reticulum] → NADP+ [cytosol]
   Note: diffusion - but unidirectional output from ER (to avoid loops w/ NAD/NADP) NJ

102. Transport of NAD, Endoplasmic Reticulum
   NAD+ [endoplasmic reticulum] → NAD+ [cytosol]
   Note: diffusion - but unidirectional output from ER (to avoid loops w/ NAD/NADP) NJ

103. Transport of Oxygen, Endoplasmic Reticulum
   Oxygen [cytosol] ⇌ Oxygen [endoplasmic reticulum]

104. Phosphatidate Scramblase
   Phosphatidate [cytosol] ⇌ Phosphatidate [endoplasmic reticulum]
   Evidence: PMID 10856717

105. Phosphatidylcholine Scramblase
   Phosphatidylcholine [cytosol] ⇌ Phosphatidylcholine [endoplasmic reticulum]
   Evidence: PMID 10856717

106. Phosphatidylethanolamine Scramblase
   Phosphatidylethanolamine [cytosol] ⇌ Phosphatidylethanolamine [endoplasmic reticulum]
   Evidence: PMID 10856717, 15311932

107. Transport of Lysophosphatidylethanolamine
   2 Phosphatidylethanolamine [cytosol] ⇌ 2 Phosphatidylethanolamine [endoplasmic reticulum]
   Genes: FABP1
   Evidence: PMID 9555061, 9054409, 9082452, 20522896, 19280719
   Note: crystal structure of LFAB revealed 2 binding sites (in contrast to IFAB which has 1:1 stoichiometry) for oleate (PMID: 9054409). LFAB is expressed in liver, kidney, intestine, pancreas, stomach and lung (PMCID: PMC2670638). Once the long chain fatty acids enter the enterocytes, bind to the FABP reversibly, for transport into the E.R. to reconstitute triacylglycerols (PMID: 20522896, PMID: 19280719).

108. Phosphate Transport, Endoplasmic Reticulum
   Orthophosphate [endoplasmic reticulum] ⇌ Orthophosphate [cytosol]
   Genes: SLC37A4
   Evidence: PMID 11879177

109. Diphosphate Transporter, Endoplasmic Reticulum
   Diphosphate [cytosol] ⇌ Diphosphate [endoplasmic reticulum]

110. Transport of Pregnenolone, Endoplasmatic Reticulum
   Pregnenolone [cytosol] ⇌ Pregnenolone [endoplasmic reticulum]
   Note: unknown mechanism NJ

111. Prostaglandin I2 Transport, Endoplasmatic Reticulum
   Prostaglandin I2 [cytosol] ⇌ Prostaglandin I2 [endoplasmic reticulum]
   Evidence: PMID 12827517, 12883891, 9187257

112. Phosphatidylserine Scramblase
   Phosphatidylserine [cytosol] ⇌ Phosphatidylserine [endoplasmic reticulum]
   Evidence: PMID 10856717

113. Retinoyl Glucuronide Efflux (13-Cis) from Er
   13-Cis-Retinoyl Glucuronide [endoplasmic reticulum] → 13-Cis-Retinoyl Glucuronide [cytosol]
   Evidence: PMID 14704335, 2324641

114. Retinoyl Glucuronide Efflux (13-Cis)
   13-Cis-Retinoyl Glucuronide [cytosol] → 13-Cis-Retinoyl Glucuronide [extracellular space]
   Evidence: PMID 14704335, 2324641

115. Retinoyl Glucuronide Efflux from Er
   Retinoyl Glucuronide [endoplasmic reticulum] → Retinoyl Glucuronide [cytosol]
   Evidence: PMID 14704335, 2324641

116. Retinoic Acid Transport in Er
   All-Trans-Retinoate [cytosol] → All-Trans-Retinoate [endoplasmic reticulum]
   Evidence: PMID 14704335

117. Retinoic Acid Transport in Er (13-Cis)
   13-Cis-Retinoate [cytosol] → 13-Cis-Retinoate [endoplasmic reticulum]
   Evidence: PMID 14704335

118. Sphinganine Intracellular Transport
   Sphinganine [endoplasmic reticulum] ⇌ Sphinganine [cytosol]
   Note: unknown mechanism - reflects interaction between different stages of endosomes and cytoplasm NJ

119. Sphingosine Intracellular Transport
   Sphingosine [cytosol] ⇌ Sphingosine [endoplasmic reticulum]
   Note: unknown mechanism, however sphingosine manages to get in different compartments of cells. NOT presumed to be flip-flop. NJ

120. Sphingosine-1-Phosphate Transport
   Sphingosine 1-Phosphate [cytosol] ⇌ Sphingosine 1-Phosphate [endoplasmic reticulum]
   Evidence: PMID 15052333, 15585321, 10751414
   Note: unknown mechanism, however sphs1p is known to have intracellular and extracellular activity and signal transduction functions (PMID: 10751414 or PMID: 15585321). NJ

121. Trimethyl-L-Lysine Transport (Er to Cytosol)
   N6,N6,N6-Trimethyl-L-Lysine [endoplasmic reticulum] → N6,N6,N6-Trimethyl-L-Lysine [cytosol]

122. Glucuronidated Compound Transport
   Testosterone 3-Glucosiduronic Acid [cytosol] ⇌ Testosterone 3-Glucosiduronic Acid [endoplasmic reticulum]
   Note: unknown mechanism, however glucuronidated metabolites need to get out of the cell NJ

123. Testosterone Intracellular Transport
   Testosterone [endoplasmic reticulum] ⇌ Testosterone [cytosol]
   Evidence: PMID 12770731
   Note: specific mechanism not known, proton dependence for trans-mit transport has been suggested, however directionality and stoichiometry has not yet been elucidated. see PMID: 12770731 and others NJ

124. Thromboxane A2 Intracellular Transport
   Thromboxane A2 [cytosol] ⇌ Thromboxane A2 [endoplasmic reticulum]
   Note: unknown mechanism for transport - known to be secreted from cells - unknown mechanism or pathway, TXA2tr -> TXA2te to get to EC space NJ

Subsystem: Transport, Endoplasmic Reticular